Carbon metabolism - Gloeocapsopsis dulcis
KEGG pathway gdu01200
Organism: Gloeocapsopsis dulcis (Prokaryotes > Bacteria > Cyanobacteriota > Gloeocapsopsis)
The steps and any description are KEGG's general ones. This genome's genes are matched to them by orthology.
Class: Pathway map

Carbon metabolism is the most basic aspect of life. This map presents an overall view of central carbon metabolism, where the number of carbons is shown for each compound denoted by a circle, excluding a cofactor (CoA, CoM, THF, or THMPT) that is replaced by an asterisk. The map contains carbon utilization pathways of glycolysis (map00010), pentose phosphate pathway (map00030), and citrate cycle (map00020), and six known carbon fixation pathways (map00710 and map00720) as well as some pathways of methane metabolism (map00680). The six carbon fixation pathways are: (1) reductive pentose phosphate cycle (Calvin cycle) in plants and cyanobacteria that perform oxygenic photosynthesis, (2) reductive citrate cycle in photosynthetic green sulfur bacteria and some chemolithoautotrophs, (3) 3-hydroxypropionate bi-cycle in photosynthetic green nonsulfur bacteria, two variants of 4-hydroxybutyrate pathways in Crenarchaeota called (4) hydroxypropionate-hydroxybutyrate cycle and (5) dicarboxylate-hydroxybutyrate cycle, and (6) reductive acetyl-CoA pathway in methanogenic bacteria.

## Reductive pentose phosphate cycle (Calvin cycle) (module M00165, complete in this genome)
1) CO2 + D-Ribulose 1,5-bisphosphate => 3-Phospho-D-glycerate. D-Ribulose 1,5-bisphosphate + CO2 + H2O <=> 2 3-Phospho-D-glycerate (R00024, EC 4.1.1.39). Catalysed by ribulose-bisphosphate carboxylase large chain: P0S91_13355; ribulose-bisphosphate carboxylase small chain: P0S91_13365.
2) 3-Phospho-D-glycerate <=> 3-Phospho-D-glyceroyl phosphate. ATP + 3-Phospho-D-glycerate <=> ADP + 3-Phospho-D-glyceroyl phosphate (R01512, EC 2.7.2.3). Catalysed by phosphoglycerate kinase: P0S91_11380.
3) 3-Phospho-D-glyceroyl phosphate <=> D-Glyceraldehyde 3-phosphate. D-Glyceraldehyde 3-phosphate + Orthophosphate + NAD+ <=> 3-Phospho-D-glyceroyl phosphate + NADH + H+ (R01061, EC 1.2.1.12, 1.2.1.59). Catalysed by glyceraldehyde 3-phosphate dehydrogenase (phosphorylating): gap (P0S91_17595); glyceraldehyde-3-phosphate dehydrogenase (NAD(P)+) (phosphorylating): P0S91_25195. Alternatively: D-Glyceraldehyde 3-phosphate + Orthophosphate + NADP+ <=> 3-Phospho-D-glyceroyl phosphate + NADPH + H+ (R01063, EC 1.2.1.59). Catalysed by glyceraldehyde-3-phosphate dehydrogenase (NAD(P)+) (phosphorylating): P0S91_25195.
4) D-Glyceraldehyde 3-phosphate <=> Glycerone phosphate (R01015, EC 5.3.1.1). Catalysed by triosephosphate isomerase (TIM): tpiA (P0S91_23540).
5) D-Glyceraldehyde 3-phosphate + Glycerone phosphate <=> D-Fructose 1,6-bisphosphate. D-Fructose 1,6-bisphosphate <=> Glycerone phosphate + D-Glyceraldehyde 3-phosphate (R01068, EC 4.1.2.13). Catalysed by fructose-bisphosphate aldolase, class I: P0S91_06525, P0S91_25770; fructose-bisphosphate aldolase, class II: fba (P0S91_18220); fructose-bisphosphate aldolase, class I: P0S91_03135.
6) D-Fructose 1,6-bisphosphate => D-Fructose 6-phosphate. D-Fructose 1,6-bisphosphate + H2O <=> D-Fructose 6-phosphate + Orthophosphate (R00762, EC 3.1.3.11). Catalysed by fructose-1,6-bisphosphatase I: fbp (P0S91_18265); fructose-1,6-bisphosphatase II / sedoheptulose-1,7-bisphosphatase: glpX (P0S91_00610).
7) D-Fructose 6-phosphate + D-Glyceraldehyde 3-phosphate <=> D-Erythrose 4-phosphate + D-Xylulose 5-phosphate (R01067, EC 2.2.1.1). Catalysed by transketolase: tkt (P0S91_04445).
8) D-Erythrose 4-phosphate + Glycerone phosphate => Sedoheptulose 1,7-bisphosphate. Sedoheptulose 1,7-bisphosphate <=> Glycerone phosphate + D-Erythrose 4-phosphate (R01829, EC 4.1.2.13). Catalysed by fructose-bisphosphate aldolase, class I: P0S91_06525, P0S91_25770; fructose-bisphosphate aldolase, class II: fba; fructose-bisphosphate aldolase, class I: P0S91_03135.
9) From the product of step 7: D-Erythrose 4-phosphate + D-Fructose 6-phosphate <=> Sedoheptulose 7-phosphate + D-Glyceraldehyde 3-phosphate. Sedoheptulose 7-phosphate + D-Glyceraldehyde 3-phosphate <=> D-Erythrose 4-phosphate + D-Fructose 6-phosphate (R08575, EC 2.2.1.2). Catalysed by transaldolase: tal (P0S91_18260).
10) From the product of step 8: Sedoheptulose 1,7-bisphosphate => Sedoheptulose 7-phosphate. Sedoheptulose 1,7-bisphosphate + H2O <=> Sedoheptulose 7-phosphate + Orthophosphate (R01845, EC 3.1.3.11, 3.1.3.37). Catalysed by fructose-1,6-bisphosphatase II / sedoheptulose-1,7-bisphosphatase: glpX.
11) Sedoheptulose 7-phosphate + D-Glyceraldehyde 3-phosphate <=> D-Ribose 5-phosphate + D-Xylulose 5-phosphate (R01641, EC 2.2.1.1). Catalysed by transketolase: tkt.
12) D-Ribose 5-phosphate <=> D-Ribulose 5-phosphate (R01056, EC 5.3.1.6). Catalysed by ribose 5-phosphate isomerase A: rpiA (P0S91_25255).
13) From the product of step 11: D-Xylulose 5-phosphate <=> D-Ribulose 5-phosphate. D-Ribulose 5-phosphate <=> D-Xylulose 5-phosphate (R01529, EC 5.1.3.1). Catalysed by ribulose-phosphate 3-epimerase: rpe (P0S91_22790).
14) D-Ribulose 5-phosphate => D-Ribulose 1,5-bisphosphate. ATP + D-Ribulose 5-phosphate <=> ADP + D-Ribulose 1,5-bisphosphate (R01523, EC 2.7.1.19). Catalysed by phosphoribulokinase: P0S91_00690, P0S91_21865.

## Pentose phosphate pathway (Pentose phosphate cycle) (module M00004, complete in this genome)
1) beta-D-Glucose 6-phosphate => D-Glucono-1,5-lactone 6-phosphate. beta-D-Glucose 6-phosphate + NADP+ <=> D-Glucono-1,5-lactone 6-phosphate + NADPH + H+ (R02736, EC 1.1.1.363, 1.1.1.49). Catalysed by glucose-6-phosphate 1-dehydrogenase: zwf (P0S91_18255). Alternatively: beta-D-Glucose 6-phosphate + NAD+ <=> D-Glucono-1,5-lactone 6-phosphate + NADH + H+ (R10907, EC 1.1.1.363). Catalysed by glucose-6-phosphate 1-dehydrogenase: zwf.
2) D-Glucono-1,5-lactone 6-phosphate => 6-Phospho-D-gluconate. D-Glucono-1,5-lactone 6-phosphate + H2O <=> 6-Phospho-D-gluconate (R02035, EC 3.1.1.31). Catalysed by 6-phosphogluconolactonase: pgl (P0S91_18110).
3) 6-Phospho-D-gluconate => D-Ribulose 5-phosphate. 6-Phospho-D-gluconate + NADP+ <=> D-Ribulose 5-phosphate + CO2 + NADPH + H+ (R01528, EC 1.1.1.44). Catalysed by 6-phosphogluconate dehydrogenase: gndA (P0S91_16805), gndA (P0S91_17605). Alternatively: 6-Phospho-D-gluconate + NAD+ <=> D-Ribulose 5-phosphate + CO2 + NADH + H+ (R10221, EC 1.1.1.343). Catalysed by 6-phosphogluconate dehydrogenase: gndA.
4) D-Ribulose 5-phosphate <=> D-Xylulose 5-phosphate. Reaction R01529 (rpe), as in step 13 of module M00165.
5) From the product of step 3: D-Ribulose 5-phosphate <=> D-Ribose 5-phosphate. Reaction R01056 (rpiA), as in step 12 of module M00165.
6) D-Ribose 5-phosphate + D-Xylulose 5-phosphate <=> Sedoheptulose 7-phosphate + D-Glyceraldehyde 3-phosphate. Reaction R01641 (tkt), as in step 11 of module M00165.
7) Sedoheptulose 7-phosphate + D-Glyceraldehyde 3-phosphate <=> D-Erythrose 4-phosphate + D-Fructose 6-phosphate. Reaction R08575 (tal), as in step 9 of module M00165.
8) D-Erythrose 4-phosphate + D-Xylulose 5-phosphate <=> D-Fructose 6-phosphate + D-Glyceraldehyde 3-phosphate. Reaction R01067 (tkt), as in step 7 of module M00165.
9) D-Fructose 6-phosphate <=> alpha-D-Glucose 6-phosphate. alpha-D-Glucose 6-phosphate <=> D-Fructose 6-phosphate (R13199, EC 5.3.1.9). Catalysed by glucose-6-phosphate isomerase: P0S91_12360.
10) alpha-D-Glucose 6-phosphate <=> beta-D-Glucose 6-phosphate (R02739, EC 5.3.1.9). Catalysed by glucose-6-phosphate isomerase: P0S91_12360.

## Glycolysis (Embden-Meyerhof pathway), glucose => pyruvate (module M00001, complete in this genome)
1) alpha-D-Glucose => alpha-D-Glucose 6-phosphate. ATP + alpha-D-Glucose <=> ADP + alpha-D-Glucose 6-phosphate (R01786, EC 2.7.1.2). Catalysed by glucokinase: P0S91_06480; glucokinase: P0S91_21600.
2) alpha-D-Glucose 6-phosphate <=> D-Fructose 6-phosphate. Reaction R13199 (P0S91_12360), as in step 9 of module M00004.
3) D-Fructose 6-phosphate => D-Fructose 1,6-bisphosphate. ATP + D-Fructose 6-phosphate <=> ADP + D-Fructose 1,6-bisphosphate (R00756, EC 2.7.1.11). Catalysed by ATP-dependent phosphofructokinase / diphosphate-dependent phosphofructokinase: P0S91_04300.
4) D-Fructose 1,6-bisphosphate <=> Glycerone phosphate + D-Glyceraldehyde 3-phosphate. Reaction R01068 (P0S91_06525, P0S91_25770, fba, P0S91_03135), as in step 5 of module M00165.
5) Glycerone phosphate <=> D-Glyceraldehyde 3-phosphate. Reaction R01015 (tpiA), as in step 4 of module M00165.
6) D-Glyceraldehyde 3-phosphate <=> 3-Phospho-D-glyceroyl phosphate. Reaction R01061 (gap, P0S91_25195), as in step 3 of module M00165. Alternatively: Reaction R01063 (P0S91_25195), as in step 3 of module M00165.
7) 3-Phospho-D-glyceroyl phosphate <=> 3-Phospho-D-glycerate. Reaction R01512 (P0S91_11380), as in step 2 of module M00165.
8) 3-Phospho-D-glycerate <=> 2-Phospho-D-glycerate. 2-Phospho-D-glycerate <=> 3-Phospho-D-glycerate (R01518, EC 5.4.2.11, 5.4.2.12). Catalysed by 2,3-bisphosphoglycerate-dependent phosphoglycerate mutase: P0S91_17590; 2,3-bisphosphoglycerate-independent phosphoglycerate mutase: gpmI (P0S91_18990).
9) 2-Phospho-D-glycerate <=> Phosphoenolpyruvate. 2-Phospho-D-glycerate <=> Phosphoenolpyruvate + H2O (R00658, EC 4.2.1.11). Catalysed by enolase 1/2/3: eno (P0S91_21555).
10) Phosphoenolpyruvate => Pyruvate. ATP + Pyruvate <=> ADP + Phosphoenolpyruvate (R00200, EC 2.7.1.40). Catalysed by pyruvate kinase: pyk (P0S91_17585), pyk (P0S91_23120).

## Glycine cleavage system (module M00621, complete in this genome)
1) Glycine + Lipoylprotein <=> [Protein]-S8-aminomethyldihydrolipoyllysine + CO2 (R03425, EC 1.4.4.2). Catalysed by glycine cleavage system P protein (glycine dehydrogenase): gcvP (P0S91_06205).
2) [Protein]-S8-aminomethyldihydrolipoyllysine + Tetrahydrofolate <=> Dihydrolipoylprotein + 5,10-Methylenetetrahydrofolate + Ammonia (R04125, EC 2.1.2.10). Catalysed by glycine cleavage system T protein (aminomethyltransferase): gcvT (P0S91_06215).
3) Dihydrolipoylprotein => Lipoylprotein. Dihydrolipoylprotein + NAD+ <=> Lipoylprotein + NADH + H+ (R03815, EC 1.8.1.4). Catalysed by dihydrolipoyl dehydrogenase: lpdA (P0S91_03110).
4) From the substrate of step 2: Glycine + Tetrahydrofolate => Ammonia + 5,10-Methylenetetrahydrofolate. Glycine + Tetrahydrofolate + NAD+ <=> 5,10-Methylenetetrahydrofolate + Ammonia + CO2 + NADH + H+ (R01221, EC 1.4.1.27). Catalysed by glycine cleavage system P protein (glycine dehydrogenase): gcvP; dihydrolipoyl dehydrogenase: lpdA; glycine cleavage system T protein (aminomethyltransferase): gcvT; glycine cleavage system H protein: gcvH (P0S91_06210).

## Citrate cycle, first carbon oxidation, oxaloacetate => 2-oxoglutarate (module M00010, complete in this genome)
1) Oxaloacetate + Acetyl-CoA <=> Citrate. Citrate + CoA <=> Acetyl-CoA + H2O + Oxaloacetate (R00351, EC 2.3.3.1, 2.3.3.5). Catalysed by citrate synthase: P0S91_14125.
2) Citrate => Isocitrate. Citrate <=> cis-Aconitate + H2O (R01325, EC 4.2.1.3). Catalysed by aconitate hydratase 2 / 2-methylisocitrate dehydratase: acnB (P0S91_08715). Then: Isocitrate <=> cis-Aconitate + H2O (R01900, EC 4.2.1.3). Catalysed by aconitate hydratase 2 / 2-methylisocitrate dehydratase: acnB. Alternatively: Citrate <=> Isocitrate (R01324, EC 4.2.1.3). Catalysed by aconitate hydratase 2 / 2-methylisocitrate dehydratase: acnB.
3) Isocitrate => 2-Oxoglutarate. Isocitrate + NADP+ <=> Oxalosuccinate + NADPH + H+ (R01899, EC 1.1.1.42). Catalysed by isocitrate dehydrogenase: P0S91_25240. Then: Oxalosuccinate <=> 2-Oxoglutarate + CO2 (R00268, EC 1.1.1.42). Catalysed by isocitrate dehydrogenase: P0S91_25240. Alternatively: Isocitrate + NADP+ <=> 2-Oxoglutarate + CO2 + NADPH + H+ (R00267, EC 1.1.1.42). Catalysed by isocitrate dehydrogenase: P0S91_25240.

## Cysteine biosynthesis, serine => cysteine (module M00021, complete in this genome)
1) L-Serine => O-Acetyl-L-serine. L-Serine + Acetyl-CoA <=> O-Acetyl-L-serine + CoA (R00586, EC 2.3.1.30). Catalysed by serine O-acetyltransferase: cysE (P0S91_05245).
2) O-Acetyl-L-serine + Hydrogen sulfide => L-Cysteine. O-Acetyl-L-serine + Hydrogen sulfide <=> L-Cysteine + Acetate (R00897, EC 2.5.1.47). Catalysed by cysteine synthase: cysK (P0S91_08080), cysK (P0S91_08235), P0S91_18790.

## CAM (Crassulacean acid metabolism), dark (module M00168, complete in this genome)
1) Phosphoenolpyruvate + CO2 => Oxaloacetate. Orthophosphate + Oxaloacetate <=> H2O + Phosphoenolpyruvate + CO2 (R00345, EC 4.1.1.31). Catalysed by phosphoenolpyruvate carboxylase: ppc (P0S91_09270).
2) Oxaloacetate <=> (S)-Malate. (S)-Malate + NAD+ <=> Oxaloacetate + NADH + H+ (R00342, EC 1.1.1.37). Catalysed by malate dehydrogenase: mdh (P0S91_11135).

## Photorespiration (module M00532, partly present)
1) D-Ribulose 1,5-bisphosphate => 2-Phosphoglycolate + 3-Phospho-D-glycerate. D-Ribulose 1,5-bisphosphate + Oxygen <=> 3-Phospho-D-glycerate + 2-Phosphoglycolate (R03140, EC 4.1.1.39). Catalysed by ribulose-bisphosphate carboxylase large chain: P0S91_13355; ribulose-bisphosphate carboxylase small chain: P0S91_13365.
2) 2-Phosphoglycolate => Glycolate. Reaction R01334. No gene is listed for this step.
3) Glycolate + Oxygen => Glyoxylate + Hydrogen peroxide. Reaction R00475. No gene is listed for this step.
4) Hydrogen peroxide => Oxygen. Reaction R00009. No gene is listed for this step.
5) From the product of step 3: Glyoxylate + L-Glutamate => 2-Oxoglutarate + Glycine. Glycine + 2-Oxoglutarate <=> Glyoxylate + L-Glutamate (R00372, EC 2.6.1.44). Catalysed by alanine-glyoxylate transaminase / serine-glyoxylate transaminase / serine-pyruvate transaminase: P0S91_23390.
- Alternative to step 5: Glyoxylate => Glycine. L-Alanine + Glyoxylate <=> Pyruvate + Glycine (R00369, EC 2.6.1.44). Catalysed by alanine-glyoxylate transaminase / serine-glyoxylate transaminase / serine-pyruvate transaminase: P0S91_23390.
6) Glycine => L-Serine. 5,10-Methylenetetrahydrofolate + Glycine + H2O <=> Tetrahydrofolate + L-Serine (R00945, EC 2.1.2.1). Catalysed by glycine hydroxymethyltransferase: P0S91_22600.
7) L-Serine + Glyoxylate <=> Hydroxypyruvate + Glycine (R00588, EC 2.6.1.45). Catalysed by alanine-glyoxylate transaminase / serine-glyoxylate transaminase / serine-pyruvate transaminase: P0S91_23390.
8) Hydroxypyruvate => D-Glycerate. Reaction R01388 or R01392. No gene is listed for this step.
9) D-Glycerate => 3-Phospho-D-glycerate. ATP + D-Glycerate <=> ADP + 3-Phospho-D-glycerate (R01514, EC 2.7.1.31). Catalysed by D-glycerate 3-kinase: P0S91_05470.
10) From the product of step 7: Glycine => Ammonia. Reaction R01221 (gcvP, lpdA, gcvT, gcvH), as in step 4 of module M00621.

## Citrate cycle (TCA cycle, Krebs cycle) (module M00009, partly present)
1) Acetyl-CoA + Oxaloacetate <=> Citrate. Reaction R00351 (P0S91_14125), as in step 1 of module M00010.
2) Citrate => Isocitrate. Reaction R01325 (acnB), as in step 2 of module M00010. Then: Reaction R01900 (acnB), as in step 2 of module M00010. Alternatively: Reaction R01324 (acnB), as in step 2 of module M00010.
3) Isocitrate => 2-Oxoglutarate. Reaction R01899 (P0S91_25240), as in step 3 of module M00010. Then: Reaction R00268 (P0S91_25240), as in step 3 of module M00010. Alternatively: Reaction R00267 (P0S91_25240), as in step 3 of module M00010.
4) 2-Oxoglutarate + Enzyme N6-(lipoyl)lysine => [Dihydrolipoyllysine-residue succinyltransferase] S-succinyldihydrolipoyllysine. Reaction R00621 then R03316 or R01700. No gene is listed for this step.
5) [Dihydrolipoyllysine-residue succinyltransferase] S-succinyldihydrolipoyllysine => Succinyl-CoA + Enzyme N6-(dihydrolipoyl)lysine. Reaction R02570. No gene is listed for this step.
6) Enzyme N6-(dihydrolipoyl)lysine => Enzyme N6-(lipoyl)lysine. Enzyme N6-(dihydrolipoyl)lysine + NAD+ <=> Enzyme N6-(lipoyl)lysine + NADH + H+ (R07618, EC 1.8.1.4). Catalysed by dihydrolipoyl dehydrogenase: lpdA.
7) Succinyl-CoA <=> Succinate. ATP + Succinate + CoA <=> ADP + Orthophosphate + Succinyl-CoA (R00405, EC 6.2.1.5). Catalysed by succinyl-CoA synthetase alpha subunit: P0S91_22160; succinyl-CoA synthetase beta subunit: P0S91_22165.
8) Succinate <=> Fumarate. Quinone + Succinate <=> Hydroquinone + Fumarate (R02164, EC 1.3.5.1). Catalysed by succinate dehydrogenase flavoprotein subunit: P0S91_03765; succinate dehydrogenase iron-sulfur subunit: P0S91_19260; succinate dehydrogenase cytochrome b subunit: P0S91_04430.
9) Fumarate <=> (S)-Malate. Reaction R01082. No gene is listed for this step.
10) (S)-Malate <=> Oxaloacetate. Reaction R00342 (mdh), as in step 2 of module M00168.

## Further reactions
- Acetyl-CoA => Malonyl-CoA. ATP + Acetyl-CoA + HCO3- <=> ADP + Orthophosphate + Malonyl-CoA (R00742, EC 6.4.1.2). Catalysed by acetyl-CoA carboxylase, biotin carboxylase subunit: accC (P0S91_19230); acetyl-CoA carboxylase carboxyl transferase subunit alpha: P0S91_16980; acetyl-CoA carboxylase carboxyl transferase subunit beta: accD (P0S91_22445); acetyl-CoA carboxylase biotin carboxyl carrier protein: accB (P0S91_22965).
- Pyruvate => Phosphoenolpyruvate. ATP + Pyruvate + H2O <=> AMP + Phosphoenolpyruvate + Orthophosphate (R00199, EC 2.7.9.2). Catalysed by pyruvate, water dikinase: P0S91_04060, ppsA (P0S91_08790), P0S91_16605, ppsA (P0S91_24270).
- (S)-Malate <=> Pyruvate. (S)-Malate + NAD+ <=> Pyruvate + CO2 + NADH + H+ (R00214, EC 1.1.1.38). Catalysed by malate dehydrogenase (oxaloacetate-decarboxylating): P0S91_17955.
- Acetate <=> Acetyl phosphate. ATP + Acetate <=> ADP + Acetyl phosphate (R00315, EC 2.7.2.1). Catalysed by acetate kinase: P0S91_10305.
- Acetate => Acetyl-CoA. ATP + Acetate + CoA <=> AMP + Diphosphate + Acetyl-CoA (R00235, EC 6.2.1.1). Catalysed by acetyl-CoA synthetase: acs (P0S91_08740).
- 10-Formyltetrahydrofolate => 5,10-Methenyltetrahydrofolate. 5,10-Methenyltetrahydrofolate + H2O <=> 10-Formyltetrahydrofolate + H+ (R01655, EC 3.5.4.9). Catalysed by methylenetetrahydrofolate dehydrogenase (NADP+) / methenyltetrahydrofolate cyclohydrolase: folD (P0S91_13615).
- 5,10-Methenyltetrahydrofolate => 5,10-Methylenetetrahydrofolate. 5,10-Methylenetetrahydrofolate + NADP+ <=> 5,10-Methenyltetrahydrofolate + NADPH (R01220, EC 1.5.1.5). Catalysed by methylenetetrahydrofolate dehydrogenase (NADP+) / methenyltetrahydrofolate cyclohydrolase: folD.
- 5,10-Methylenetetrahydrofolate => 5-Methyltetrahydrofolate. 5-Methyltetrahydrofolate + NAD+ <=> 5,10-Methylenetetrahydrofolate + NADH + H+ (R07168, EC 1.5.1.54). Catalysed by methylenetetrahydrofolate reductase (NADH): P0S91_14705.
- 3-Oxopropanoate => Acetyl-CoA. 3-Oxopropanoate + CoA + NAD+ <=> Acetyl-CoA + CO2 + NADH + H+ (R00705, EC 1.2.1.18, 1.2.1.27). Catalysed by malonate-semialdehyde dehydrogenase (acetylating) / methylmalonate-semialdehyde dehydrogenase: P0S91_02815.
- 3-Oxopropanoate => Acetyl-CoA. 3-Oxopropanoate + CoA + NADP+ <=> Acetyl-CoA + CO2 + NADPH + H+ (R00706, EC 1.2.1.18). Catalysed by malonate-semialdehyde dehydrogenase (acetylating) / methylmalonate-semialdehyde dehydrogenase: P0S91_02815.
- 2-Dehydro-3-deoxy-6-phospho-D-gluconate <=> D-Glyceraldehyde 3-phosphate + Pyruvate (R05605, EC 4.1.2.14). Catalysed by 2-dehydro-3-deoxyphosphogluconate aldolase / (4S)-4-hydroxy-2-oxoglutarate aldolase: P0S91_12880.
- 3-Phospho-D-glycerate => 3-Phosphonooxypyruvate. 3-Phospho-D-glycerate + NAD+ <=> 3-Phosphonooxypyruvate + NADH + H+ (R01513, EC 1.1.1.95). Catalysed by D-3-phosphoglycerate dehydrogenase / 2-oxoglutarate reductase: serA (P0S91_16680).
- D-Ribose 5-phosphate <=> 5-Phospho-alpha-D-ribose 1-diphosphate. ATP + D-Ribose 5-phosphate <=> AMP + 5-Phospho-alpha-D-ribose 1-diphosphate (R01049, EC 2.7.6.1). Catalysed by ribose-phosphate pyrophosphokinase: P0S91_25315.
- 2-Oxoglutarate <=> L-Glutamate. L-Glutamate + NADP+ + H2O <=> 2-Oxoglutarate + Ammonia + NADPH + H+ (R00248, EC 1.4.1.3). Catalysed by glutamate dehydrogenase (NAD(P)+): P0S91_18070.
- (Z)-But-2-ene-1,2,3-tricarboxylate <=> (2S,3R)-3-Hydroxybutane-1,2,3-tricarboxylate. (2S,3R)-3-Hydroxybutane-1,2,3-tricarboxylate <=> (Z)-But-2-ene-1,2,3-tricarboxylate + H2O (R04425, EC 4.2.1.99). Catalysed by aconitate hydratase 2 / 2-methylisocitrate dehydratase: acnB.
- Pyruvate => Acetyl-CoA. Pyruvate + CoA + NAD+ <=> Acetyl-CoA + CO2 + NADH + H+ (R00209, EC 1.2.1.104). Catalysed by pyruvate dehydrogenase E1 component subunit alpha: pdhA (P0S91_18235); pyruvate dehydrogenase E1 component subunit beta: P0S91_03770; dihydrolipoyl dehydrogenase: lpdA; pyruvate dehydrogenase E2 component (dihydrolipoyllysine-residue acetyltransferase): P0S91_05825.
- (S)-3-Hydroxybutanoyl-CoA <=> Acetoacetyl-CoA. (S)-3-Hydroxybutanoyl-CoA + NADP+ <=> Acetoacetyl-CoA + NADPH + H+ (R01976, EC 1.1.1.157). Catalysed by 3-hydroxybutyryl-CoA dehydrogenase: P0S91_25800.
- 2-Oxoglutarate => Succinyl-CoA. 2-Oxoglutarate + CoA + NAD+ <=> Succinyl-CoA + CO2 + NADH + H+ (R08549, EC 1.2.1.105). Catalysed by dihydrolipoyl dehydrogenase: lpdA.
- alpha-D-Glucose 6-phosphate <=> beta-D-Fructose 6-phosphate (R02740, EC 5.3.1.9). Catalysed by glucose-6-phosphate isomerase: P0S91_12360.
- L-Serine => Ammonia + Pyruvate. L-Serine <=> Pyruvate + Ammonia (R00220, EC 4.3.1.19). Catalysed by threonine dehydratase: ilvA (P0S91_21020).
- D-Gluconic acid => 6-Phospho-D-gluconate. ATP + D-Gluconic acid <=> ADP + 6-Phospho-D-gluconate (R01737, EC 2.7.1.12). Catalysed by gluconokinase: gntK (P0S91_03705).
- Formaldehyde => Formate. S-Formylglutathione + H2O <=> Formate + Glutathione (R00527, EC 3.1.2.12). Catalysed by S-formylglutathione hydrolase: fghA (P0S91_23400).
- Formaldehyde => Formate. S-(Hydroxymethyl)glutathione + NAD+ <=> S-Formylglutathione + NADH + H+ (R06983, EC 1.1.1.284). Catalysed by S-(hydroxymethyl)glutathione dehydrogenase / alcohol dehydrogenase: P0S91_23425.
- Links beta-D-Glucose and D-Glucono-1,5-lactone. beta-D-Glucose + NAD+ <=> D-Glucono-1,5-lactone + NADH + H+ (R01520, EC 1.1.1.47). Catalysed by glucose 1-dehydrogenase: P0S91_07410.
- Links beta-D-Glucose and D-Glucono-1,5-lactone. beta-D-Glucose + NADP+ <=> D-Glucono-1,5-lactone + NADPH + H+ (R01521, EC 1.1.1.47). Catalysed by glucose 1-dehydrogenase: P0S91_07410.

## Modules complete in this genome
- Cysteine biosynthesis, serine => cysteine (M00021)
- Citrate cycle, first carbon oxidation, oxaloacetate => 2-oxoglutarate (M00010)
- Glycolysis, core module involving three-carbon compounds (M00002)
- Pentose phosphate pathway (Pentose phosphate cycle) (M00004)
- PRPP biosynthesis, ribose-5P => PRPP (M00005)
- Pentose phosphate pathway, oxidative phase, glucose-6P => ribulose-5P (M00006)
- Glycolysis (Embden-Meyerhof pathway), glucose => pyruvate (M00001)
- Pentose phosphate pathway, non-oxidative phase, fructose-6P => ribose-5P (M00007)
- Glycine cleavage system (M00621)
- CAM (Crassulacean acid metabolism), dark (M00168)
- Pyruvate oxidation, pyruvate => acetyl-CoA (M00307)
- Reductive pentose phosphate cycle (Calvin cycle) (M00165)
